# Cardiolipin Biosynthesis CL(14:0/16:1(11Z)/18:1(9Z)/20:0) (SMP0008261, PW009119)

Organism: Saccharomyces cerevisiae
Category: Metabolic

## Summary
The biosynthesis of cardiolipin (CL) begins in the endoplasmic reticulum. Glycerone phosphate interacts with an NADPH resulting in the release of NADP and glycerol 3-phosphate. Glycerol 3-phosphate reacts with glycerol-3-phosphate O-acyltransferase resulting in the release of 1-acyl-sn-glycerol 3-phosphate (lysophosphatidic acid or LysoPA). The resulting compound reacts with an acyl-CoA via lysophosphatidate acyltransferase, resulting in the release of a phosphatidic acid (PA or 1,2-diacyl-sn-glycerol 3-phosphate). Phosphatidic acid is transported to the mitochondrial outer membrane. Once in, it gets transported into the mitochondrial inner membrane. The phosphatidic acid reacts with cytidine triphosphate through a phosphatidate cytidyltransferase resulting in the release of a CDP-diacylglycerol (CDP-DG). The resulting compound reacts with a glycerol 3-phosphate through a CDP-diacylglycerol-glycerol-3-phosphate 3-phosphatidyltransferase resulting in the release of cytidine monophosphate and phosphatidylglycerophosphate (PGP). PGP reacts with phosphatidylglycerophosphatase GEP4 resulting in the release of phosphatidylglycerol (PG). PG reacts with a CDP-DG through a cardiolipin synthase resulting in the release of CL and cytidine monophosphate. Cardiolipin remodelling begins with the removal of an acyl chain to form 1-monolysocardiolipin (1-MLCL) via the lipase Cld1p. This is followed by the enzyme Taz1p transferring an acyl chain from a phospholipid (e.g. phosphatidylcholine) to reform cardiolipin.

## Reactions and transport
1. Hydrogen Ion + Glycerone phosphate + NADPH => NADP + Glycerol 3-phosphate
2. (2E)-Hexadecenoyl-CoA + Glycerol 3-phosphate => Coenzyme A + 1-palmitoylglycerol 3-phosphate; enzyme: Glycerol-3-phosphate O-acyltransferase (GPT2, SCT1)
3. Palmityl-CoA + 1-palmitoylglycerol 3-phosphate => Coenzyme A + PA(14:0/16:1(11Z)); enzyme: oleoyl-CoA: lysophosphatidate acyltransferase (LOA1, ALE1, TGL4, SLC1, TGL5)
4. Transport: PA(14:0/16:1(11Z)) [Mitochondrial Outer Membrane] => PA(14:0/16:1(11Z)) [Inner Membrane]; transporter: Ups1/Mdm35p heterodimer (UPS1, MDM35)
5. Transport: PA(14:0/16:1(11Z)) [Endoplasmic Reticulum] => PA(14:0/16:1(11Z)) [Mitochondrial Outer Membrane]; transporter: ERMES COMPLEX (MMM1, MDM12, MDM10, MDM34)
6. PA(14:0/16:1(11Z)) + Cytidine triphosphate + Hydrogen Ion => CDP-DG(14:0/16:1(11Z)) + Pyrophosphate; enzyme: Phosphatidate cytidylyltransferase (CDS1, TAM41); EC 2.7.7.41
7. CDP-DG(14:0/16:1(11Z)) + Glycerol 3-phosphate => Cytidine monophosphate + Hydrogen Ion + PGP(14:0/16:1(11Z)); enzyme: CDP-diacylglycerol--glycerol-3-phosphate 3-phosphatidyltransferase (PGS1); EC 2.7.8.5
8. Water + PGP(14:0/16:1(11Z)) => PG(14:0/16:1(11Z)) + Phosphate; enzyme: Phosphatidylglycerophosphatase GEP4, mitochondrial (GEP4); EC 3.1.3.27
9. PG(14:0/16:1(11Z)) + CDP-DG(18:1(9Z)/20:0) => Cytidine monophosphate + CL(14:0/16:1(11Z)/18:1(9Z)/20:0) + Hydrogen Ion; enzyme: Cardiolipin synthase (CMP-forming) (CRD1); EC 2.7.8.41
10. CL(14:0/16:1(11Z)/18:1(9Z)/20:0) => CL(14:0/16:1(11Z)/18:1(9Z)/20:0) (the change is not specified)
11. CL(14:0/16:1(11Z)/18:1(9Z)/20:0) => 1-MLCL(0:0/16:0/16:0/16:0); enzyme: lipase Cldp1 (CENPK1137D_3078)
12. 1-MLCL(0:0/16:0/16:0/16:0) => 2-MLCL(16:0/16:0/16:0/0:0)
13. 2-MLCL(16:0/16:0/16:0/0:0) => 2-MLCL(16:0/16:0/16:0/0:0) (the change is not specified)
14. 2-MLCL(16:0/16:0/16:0/0:0) => CL(14:0/16:1(11Z)/18:1(9Z)/20:0); enzyme: transacylase Taz1p (CENPK1137D_1833)

## Proteins
Glycerol-3-phosphate O-acyltransferase 2 (GPT2, P36148); Glycerol-3-phosphate O-acyltransferase 1 (SCT1, P32784); acyl-CoA:lyso-phospholipid acyltransferase (ALE1, Q08548); Probable 1-acyl-sn-glycerol-3-phosphate acyltransferase (SLC1, P33333); Lipase 4 (TGL4, P36165); Lysophosphatidic acid:oleoyl-CoA acyltransferase 1 (LOA1, Q06508); Lipase 5 (TGL5, Q12043); CDP-diacylglycerol--glycerol-3-phosphate 3-phosphatidyltransferase (PGS1, P25578); Phosphatidate cytidylyltransferase, mitochondrial (TAM41, P53230); Phosphatidylglycerophosphatase GEP4, mitochondrial (GEP4, P38812); Protein UPS1, mitochondrial (UPS1, Q05776); Mitochondrial distribution and morphology protein 34 (MDM34, P53083); Phosphatidate cytidylyltransferase (CDS1, P38221); Mitochondrial distribution and morphology protein 35 (MDM35, O60200); Maintenance of mitochondrial morphology protein 1 (MMM1, P41800); Mitochondrial distribution and morphology protein 10 (MDM10, P18409); Mitochondrial distribution and morphology protein 12 (MDM12, Q92328); Cardiolipin synthase (CMP-forming) (CRD1, Q07560); lipase Cldp1 (CENPK1137D_3078, N1P9W4); transacylase Taz1p (CENPK1137D_1833, N1NWI7)

## Metabolites
(2E)-Hexadecenoyl-CoA; 1-MLCL(0:0/16:0/16:0/16:0); 1-palmitoylglycerol 3-phosphate; 2-MLCL(16:0/16:0/16:0/0:0); CDP-DG(14:0/16:1(11Z)); CDP-DG(18:1(9Z)/20:0); CL(14:0/16:1(11Z)/18:1(9Z)/20:0); Coenzyme A; Cytidine monophosphate; Cytidine triphosphate; Glycerol 3-phosphate; Glycerone phosphate; Hydrogen Ion; NADP; NADPH; PA(14:0/16:1(11Z)); PG(14:0/16:1(11Z)); PGP(14:0/16:1(11Z)); Palmityl-CoA; Phosphate; Pyrophosphate; Water